Model Exported from COBRA Toolbox (emilpaulitz/PCM): MetaCyc:L-phenylalanine biosynthesis II
Organism: an organism or community that the file does not name
10 reactions and 7 genes.

1. AGN dehydratase, EC 4.2.1.91
   H+, proton + Arogenate + 1.70005 prot_G00396 → H2O, water + CO2, carbon dioxide + Phenylalanine  (chloroplast)
   Genes: ATZin9_1G17080

2. AGN dehydratase, EC 4.2.1.91
   H+, proton + Arogenate + 1.75027 prot_G00446 → H2O, water + CO2, carbon dioxide + Phenylalanine  (chloroplast)
   Genes: ATZin9_2G28340

3. AGN dehydratase, EC 4.2.1.91
   H+, proton + Arogenate + 1.60364 prot_G00823 → H2O, water + CO2, carbon dioxide + Phenylalanine  (chloroplast)
   Genes: ATZin9_3G16950

4. AGN dehydratase, EC 4.2.1.91
   H+, proton + Arogenate + 1.74148 prot_G01517 → H2O, water + CO2, carbon dioxide + Phenylalanine  (chloroplast)
   Genes: ATZin9_5G29300

5. Chorismate pyruvatemutase, EC 5.4.99.5
   Chorismate + 2.43541e-05 prot_G00750 → Prephenate  (chloroplast)
   Genes: ATZin9_3G37990

6. Chorismate pyruvatemutase (reversible), EC 5.4.99.5
   Prephenate + 9.46846e-05 prot_G00750 → Chorismate  (chloroplast)
   Genes: ATZin9_3G37990

7. L-arogenate:2-oxoglutarate aminotransferase (reversible), EC 2.6.1.57, 2.6.1.78
   Aspartate + Prephenate + 0.217949 prot_Q9SIE1 → Oxaloacetate + Arogenate  (chloroplast)
   Genes: At2g22250
   Note: Imported from aragem model, gpr from Uniprot

8. L-arogenate:2-oxoglutarate aminotransferase, EC 2.6.1.57, 2.6.1.78
   Oxaloacetate + Arogenate + 0.0283333 prot_Q9SIE1 → Aspartate + Prephenate  (chloroplast)
   Genes: At2g22250
   Note: Imported from aragem model, gpr from Uniprot

9. L-arogenate:2-oxoglutarate aminotransferase (reversible), EC 2.6.1.79
   Glutamate + Prephenate + 0.196417 prot_G00485 → alpha-Ketoglutarate, 2-Oxoglutarate + Arogenate  (chloroplast)
   Genes: ATZin9_2G23190

10. L-arogenate:2-oxoglutarate aminotransferase, EC 2.6.1.79
   alpha-Ketoglutarate, 2-Oxoglutarate + Arogenate + 0.058925 prot_G00485 → Glutamate + Prephenate  (chloroplast)
   Genes: ATZin9_2G23190

Genes: ATZin9_1G17080, ATZin9_2G28340, ATZin9_3G16950, ATZin9_5G29300, ATZin9_3G37990, At2g22250, ATZin9_2G23190